Glutathione metabolism in Klebsiella pneumoniae subsp. pneumoniae HS11286
Subsystem of KBase model GCF_000240185.1, a genome-scale metabolic model of Klebsiella pneumoniae subsp. pneumoniae HS11286. It holds 8 reactions and 14 genes.
The model file names no subsystems; reactions are grouped by the subsystem or pathway that their identifiers have in BiGG, VMH, KEGG or MetaCyc, so a group may be only a fragment of its pathway.

1. gamma-L-Glutamyl-L-cysteine:glycine ligase (ADP-forming) (rxn00351_c0), EC 6.3.2.3
   ATP + Glycine + gamma-Glutamylcysteine => ADP + Phosphate + GSH + H+  (cytosol)
   Genes: KPHS_44490
   KEGG R00497

2. gamma-L-Glutamyl-L-cysteinyl-glycine:spermidine amidase (rxn01404_c0), EC 3.5.1.-, 3.5.1.78
   H2O + Glutathionylspermidine <=> GSH + Spermidine  (cytosol)
   Genes: KPHS_45430
   KEGG R01918

3. Glutathione:hydrogen-peroxide oxidoreductase (rxn00205_c0), EC 1.11.1.9
   H2O2 + 2 GSH => 2 H2O + Oxidized glutathione  (cytosol)
   Genes: KPHS_31600
   KEGG R00274

4. glutathione:NADP+ oxidoreductase (rxn00086_c0), EC 1.6.4.2, 1.8.1.7
   NADP + 2 GSH <=> NADPH + H+ + Oxidized glutathione  (cytosol)
   Genes: KPHS_50210
   KEGG R00115

5. glutathione gamma-glutamylaminopeptidase (rxn00350_c0), EC 2.3.2.2, 3.4.19.13
   H2O + GSH <=> L-Glutamate + Cys-Gly  (cytosol)
   Genes: KPHS_27170 and KPHS_49600
   KEGG R00494

6. L-Glutamate:L-cysteine gamma-ligase (ADP-forming) (rxn00646_c0), EC 6.3.2.2
   ATP + L-Glutamate + L-Cysteine => ADP + Phosphate + H+ + gamma-Glutamylcysteine  (cytosol)
   Genes: KPHS_40940
   KEGG R00894

7. L-cysteinylglycine dipeptidase (rxn00650_c0), EC 3.4.11.1, 3.4.11.2, 3.4.11.23
   H2O + Cys-Gly <=> Glycine + L-Cysteine  (cytosol)
   Genes: (KPHS_09150 and KPHS_26100) or KPHS_05180 or KPHS_18480 or KPHS_09750 or KPHS_16950 or KPHS_39260 or KPHS_16950
   KEGG R00899

8. gamma-L-Glutamyl-L-cysteinyl-glycine:spermidine ligase (ADP-forming) (rxn01403_c0), EC 6.3.1.8, 6.3.1.9
   ATP + GSH + Spermidine => ADP + Phosphate + H+ + Glutathionylspermidine  (cytosol)
   Genes: KPHS_45430
   KEGG R01917

Genes: KPHS_44490, KPHS_40940, KPHS_45430, KPHS_09150, KPHS_26100, KPHS_05180, KPHS_18480, KPHS_09750, KPHS_16950, KPHS_39260, KPHS_31600, KPHS_27170, KPHS_49600, KPHS_50210